One subsystem of AGORA2 Streptococcus pneumoniae JJA, a genome-scale metabolic model of Streptococcus pneumoniae JJA, version 2.01: 143 reactions and 118 genes.

1. 4-aminobenzoic acid transport via proton symport
   4-Aminobenzoate [extracellular space] + H+ [extracellular space] => 4-Aminobenzoate [cytosol] + H+ [cytosol]

2. Acetaldehyde Reversible Transport
   Acetaldehyde [extracellular space] <=> Acetaldehyde [cytosol]

3. N-acetylglucosamine transport via proton symport irreversible
   N-acetyl-D-glucosamine [extracellular space] + H+ [extracellular space] => N-acetyl-D-glucosamine [cytosol] + H+ [cytosol]

4. N-Acetyl-D-glucosamine transport via PEP:Pyr PTS, EC 2.7.1.69
   N-acetyl-D-glucosamine [extracellular space] + Phosphoenolpyruvate [cytosol] => N-acetyl-D-glucosamine 6-phosphate(2-) [cytosol] + Pyruvate [cytosol]
   Genes: SPJ_RS07835 and SPJ_RS07835 and SPJ_RS05465 and unknown gene

5. N-acetylneuraminic acid uptake via ABC transporter
   N-acetylneuraminate [extracellular space] + ATP [cytosol] + H2O [cytosol] => N-acetylneuraminate [cytosol] + ADP [cytosol] + H+ [cytosol] + phosphate [cytosol]

6. acetate transporter
   Acetate [extracellular space] <=> Acetate [cytosol]

7. adenine transport in via proton symport
   Adenine [extracellular space] + H+ [extracellular space] => Adenine [cytosol] + H+ [cytosol]

8. L-alanyl-L-aspartate transport via ABC system
   L-alanyl-L-aspartate [extracellular space] + ATP [cytosol] + H2O [cytosol] => ADP [cytosol] + L-alanyl-L-aspartate [cytosol] + H+ [cytosol] + phosphate [cytosol]
   Genes: SPJ_RS08920 or SPJ_RS08930 or SPJ_RS08925 or (SPJ_RS08940 or SPJ_RS01785 or SPJ_RS03955 or SPJ_RS11505 or SPJ_RS07095)

9. L-alanyl-L-glutamine transport via ABC system
   L-alanyl-L-glutamine [extracellular space] + ATP [cytosol] + H2O [cytosol] => ADP [cytosol] + L-alanyl-L-glutamine [cytosol] + H+ [cytosol] + phosphate [cytosol]
   Genes: SPJ_RS08920 or SPJ_RS08930 or SPJ_RS08925 or (SPJ_RS03955 or SPJ_RS01785 or SPJ_RS08940 or SPJ_RS07095 or SPJ_RS11505)

10. L-alanyl-L-glutamate transport via ABC system
   L-alanyl-L-glutamate [extracellular space] + ATP [cytosol] + H2O [cytosol] => ADP [cytosol] + L-alanyl-L-glutamate [cytosol] + H+ [cytosol] + phosphate [cytosol]
   Genes: SPJ_RS08920 or SPJ_RS08930 or SPJ_RS08925 or (SPJ_RS03955 or SPJ_RS01785 or SPJ_RS08940 or SPJ_RS11505 or SPJ_RS07095)

11. L-alanylglycine transport via ABC system
   L-alanylglycine [extracellular space] + ATP [cytosol] + H2O [cytosol] => ADP [cytosol] + L-alanylglycine [cytosol] + H+ [cytosol] + phosphate [cytosol]
   Genes: SPJ_RS08920 or SPJ_RS08930 or SPJ_RS08925 or (SPJ_RS03955 or SPJ_RS01785 or SPJ_RS08940 or SPJ_RS11505 or SPJ_RS07095)

12. L-alanyl-L-histidine transport via ABC system
   L-alanyl-L-histidine [extracellular space] + ATP [cytosol] + H2O [cytosol] => ADP [cytosol] + L-alanyl-L-histidine [cytosol] + H+ [cytosol] + phosphate [cytosol]
   Genes: SPJ_RS08920 or SPJ_RS08930 or SPJ_RS08925 or (SPJ_RS01785 or SPJ_RS08940 or SPJ_RS03955 or SPJ_RS07095 or SPJ_RS11505)

13. L-alanyl-L-leucine transport via ABC system
   L-alanyl-L-leucine [extracellular space] + ATP [cytosol] + H2O [cytosol] => ADP [cytosol] + L-alanyl-L-leucine [cytosol] + H+ [cytosol] + phosphate [cytosol]
   Genes: SPJ_RS08920 or SPJ_RS08930 or SPJ_RS08925 or (SPJ_RS08940 or SPJ_RS01785 or SPJ_RS03955 or SPJ_RS11505 or SPJ_RS07095)

14. L-alanyl-L-threonine transport via ABC system
   L-alanyl-L-threonine [extracellular space] + ATP [cytosol] + H2O [cytosol] => ADP [cytosol] + L-alanyl-L-threonine [cytosol] + H+ [cytosol] + phosphate [cytosol]
   Genes: SPJ_RS08920 or SPJ_RS08930 or SPJ_RS08925 or (SPJ_RS07095 or SPJ_RS11505 or SPJ_RS01785 or SPJ_RS08940 or SPJ_RS03955)

15. L-Alanine Reversible Transport via Proton Symport
   L-alanine [extracellular space] + H+ [extracellular space] <=> L-alanine [cytosol] + H+ [cytosol]

16. arbutin transport via PEP:Pyr PTS
   Arbutin [extracellular space] + Phosphoenolpyruvate [cytosol] => Arbutin 6-phosphate [cytosol] + Pyruvate [cytosol]
   Genes: unknown genes and SPJ_RS05465

17. L-arabinose transport via ABC system, EC 3.6.3.17
   L-arabinose [extracellular space] + ATP [cytosol] + H2O [cytosol] => ADP [cytosol] + L-arabinose [cytosol] + H+ [cytosol] + phosphate [cytosol]
   Genes: ((SPJ_RS08960 or SPJ_RS08425) and (SPJ_RS00560 or SPJ_RS08965) and SPJ_RS08970) or SPJ_RS07370

18. L-arginine transport via ABC system, EC 3.6.3.21
   L-arginine [extracellular space] + ATP [cytosol] + H2O [cytosol] => ADP [cytosol] + L-arginine [cytosol] + H+ [cytosol] + phosphate [cytosol]
   Genes: 488222.3.463_30.peg or 488222.3.807_30.peg

19. Y+Lat2 Utilized Transport
   L-arginine [extracellular space] + Ornithine [cytosol] <=> L-arginine [cytosol] + Ornithine [extracellular space]
   Genes: 488222.3.2207.peg

20. L arginine transport in via proton symport
   L-arginine [extracellular space] + H+ [extracellular space] => L-arginine [cytosol] + H+ [cytosol]

21. L-asparagine reversible transport via proton symport
   L-asparagine [extracellular space] + H+ [extracellular space] <=> L-asparagine [cytosol] + H+ [cytosol]

22. L-aspartate reversible transport via proton symport
   L-aspartate [extracellular space] + H+ [extracellular space] <=> L-aspartate [cytosol] + H+ [cytosol]

23. Calcium transport via proton antiport, irreversible
   calcium(2+) [extracellular space] + H+ [cytosol] => calcium(2+) [cytosol] + H+ [extracellular space]

24. cadmium transport out via ABC system, EC 3.6.3.3, 3.6.3.46
   ATP [cytosol] + Cadmium [cytosol] + H2O [cytosol] => ADP [cytosol] + Cadmium [extracellular space] + H+ [cytosol] + phosphate [cytosol]
   Genes: SPJ_RS03345 or SPJ_RS10525

25. cadmium transport out via antiport, reversible
   Cadmium [cytosol] + H+ [extracellular space] + potassium [extracellular space] <=> Cadmium [extracellular space] + H+ [cytosol] + potassium [cytosol]
   Genes: SPJ_RS08765

26. potassium transport via uniport reversible (facilitated diffusion)
   potassium [extracellular space] <=> potassium [cytosol]

27. potassium proton antiporter irreversible
   H+ [extracellular space] + potassium [cytosol] => H+ [cytosol] + potassium [extracellular space]
   Genes: (SPJ_RS00505 or SPJ_RS02275) or (SPJ_RS02280 or SPJ_RS00510)

28. Zinc transport out via antiport
   H+ [extracellular space] + potassium [extracellular space] + Zinc [cytosol] <=> H+ [cytosol] + potassium [cytosol] + Zinc [extracellular space]
   Genes: SPJ_RS08765

29. zinc transport via ABC system, EC 3.6.3.5
   ATP [cytosol] + H2O [cytosol] + Zinc [extracellular space] => ADP [cytosol] + H+ [cytosol] + phosphate [cytosol] + Zinc [cytosol]
   Genes: SPJ_RS10890 and SPJ_RS10885 and unknown gene

30. cellobiose transport via PEPPyr PTS
   cellobiose [extracellular space] + Phosphoenolpyruvate [cytosol] => 6-Phospho-beta-D-glucosyl-(1,4)-D-glucose [cytosol] + Pyruvate [cytosol]
   Genes: ((SPJ_RS10080 or SPJ_RS08495 or SPJ_RS01305) and (SPJ_RS10070 or SPJ_RS01315 or SPJ_RS08510 or SPJ_RS08490)) or (SPJ_RS08500 or SPJ_RS01310 or SPJ_RS10075)

31. L-cysteinylglycine transport via ABC system
   ATP [cytosol] + L-cysteinylglycine [extracellular space] + H2O [cytosol] => ADP [cytosol] + L-cysteinylglycine [cytosol] + H+ [cytosol] + phosphate [cytosol]
   Genes: SPJ_RS08920 or SPJ_RS08930 or SPJ_RS08925 or (SPJ_RS01785 or SPJ_RS08940 or SPJ_RS03955 or SPJ_RS11505 or SPJ_RS07095)

32. CO2 Transporter via Diffusion
   CO2 [extracellular space] <=> CO2 [cytosol]

33. cobalt transport in/out via permease (no H+)
   Co2+ [cytosol] <=> Co2+ [extracellular space]
   Genes: SPJ_RS01010 or SPJ_RS08185

34. L-cysteine transport via ABC system, EC 3.6.3.21
   ATP [cytosol] + L-cysteine [extracellular space] + H2O [cytosol] => ADP [cytosol] + L-cysteine [cytosol] + H+ [cytosol] + phosphate [cytosol]
   Genes: 488222.3.1429_20.peg or 488222.3.187_19.peg or 488222.3.606_19.peg

35. M-diaminopimelic acid ABC transport
   meso-2,6-Diaminoheptanedioate [extracellular space] + ATP [cytosol] + H2O [cytosol] => meso-2,6-Diaminoheptanedioate [cytosol] + ADP [cytosol] + H+ [cytosol] + phosphate [cytosol]

36. Gemcitabine (2,2-difluorodeoxycytidine) Purine nucleoside ABC transporter
   ATP [cytosol] + Gemcitabine [extracellular space] + H2O [cytosol] => ADP [cytosol] + Gemcitabine [cytosol] + H+ [cytosol] + phosphate [cytosol]
   Genes: 488222.3.832_24.peg or 488222.3.833_25.peg

37. 2,2-Difluorodeoxyuridine export
   2,2-Difluorodeoxyuridine [cytosol] => 2,2-Difluorodeoxyuridine [extracellular space]
   Genes: 488222.3.832_24.peg or 488222.3.833_25.peg

38. dpcoa[c] transporter
   Dephospho-CoA [extracellular space] + 2 H+ [extracellular space] <=> Dephospho-CoA [cytosol] + 2 H+ [cytosol]

39. ethanol reversible transport via proton symport
   Ethanol [extracellular space] + H+ [extracellular space] <=> Ethanol [cytosol] + H+ [cytosol]

40. iron (II) transport via ABC system
   ATP [cytosol] + Fe2+ [extracellular space] + H2O [cytosol] => ADP [cytosol] + Fe2+ [cytosol] + H+ [cytosol] + phosphate [cytosol]

41. iron (III) transport via ABC system, EC 3.6.3.30
   ATP [cytosol] + Fe3+ [extracellular space] + H2O [cytosol] => ADP [cytosol] + Fe3+ [cytosol] + H+ [cytosol] + phosphate [cytosol]

42. Folate Transport by ABCa11
   ATP [cytosol] + Folate [cytosol] + H2O [cytosol] => ADP [cytosol] + Folate [extracellular space] + H+ [cytosol] + phosphate [cytosol]
   Genes: 488222.3.2279_27.peg or 488222.3.2280_27.peg

43. formate transport via diffusion
   Formate [extracellular space] <=> Formate [cytosol]

44. D-fructose transport via PEP:Pyr PTS
   D-Fructose [extracellular space] + Phosphoenolpyruvate [cytosol] => D-Fructose 1-phosphate [cytosol] + Pyruvate [cytosol]
   Genes: SPJ_RS04080 and SPJ_RS04080 and SPJ_RS04080 and unknown gene and SPJ_RS05465

45. Transport of D-Fructose via Uniport
   D-Fructose [extracellular space] <=> D-Fructose [cytosol]

46. Galactitol transport via PEP:Pyr PTS
   galactitol [extracellular space] + Phosphoenolpyruvate [cytosol] => Galactitol 1-phosphate [cytosol] + Pyruvate [cytosol]
   Genes: SPJ_RS05465 and unknown genes

47. D-galactose transport via ABC system, EC 3.6.3.17
   ATP [cytosol] + D-Galactose [extracellular space] + H2O [cytosol] => ADP [cytosol] + D-Galactose [cytosol] + H+ [cytosol] + phosphate [cytosol]

48. D-glucosamine transport via PEP:Pyr PTS
   D-Glucosamine [extracellular space] + Phosphoenolpyruvate [cytosol] => D-Glucosamine 6-phosphate [cytosol] + Pyruvate [cytosol]
   Genes: unknown gene and SPJ_RS05465

49. Glycoaldehydye reversible transport
   glycolaldehyde [extracellular space] <=> glycolaldehyde [cytosol]

50. glucuronate transport in via proton symport
   D-glucuronate [extracellular space] + H+ [extracellular space] <=> D-glucuronate [cytosol] + H+ [cytosol]

51. D-glucose transport via ABC system, EC 3.6.3.17
   ATP [cytosol] + D-glucose [extracellular space] + H2O [cytosol] => ADP [cytosol] + D-glucose [cytosol] + H+ [cytosol] + phosphate [cytosol]
   Genes: ((SPJ_RS08965 or SPJ_RS00560) and (SPJ_RS08425 or SPJ_RS08960) and SPJ_RS08970) or SPJ_RS07370

52. D-glucose transport via PEP:Pyr PTS
   D-glucose [extracellular space] + Phosphoenolpyruvate [cytosol] => D-Glucose 6-phosphate [cytosol] + Pyruvate [cytosol]
   Genes: (SPJ_RS05465 and unknown genes or (SPJ_RS03480 and SPJ_RS03480)

53. L-glutamate transport via proton symport, reversible
   L-glutamate [extracellular space] + H+ [extracellular space] <=> L-glutamate [cytosol] + H+ [cytosol]

54. Glycyl-L-asparagine transport via ABC system
   ATP [cytosol] + Glycyl-L-asparagine [extracellular space] + H2O [cytosol] => ADP [cytosol] + Glycyl-L-asparagine [cytosol] + H+ [cytosol] + phosphate [cytosol]
   Genes: SPJ_RS08920 or SPJ_RS08930 or SPJ_RS08925 or (SPJ_RS03955 or SPJ_RS08940 or SPJ_RS01785 or SPJ_RS11505 or SPJ_RS07095)

55. Glycyl-L-aspartate transport via ABC system
   ATP [cytosol] + Glycyl-L-aspartate [extracellular space] + H2O [cytosol] => ADP [cytosol] + Glycyl-L-aspartate [cytosol] + H+ [cytosol] + phosphate [cytosol]
   Genes: SPJ_RS08920 or SPJ_RS08930 or SPJ_RS08925 or (SPJ_RS07095 or SPJ_RS11505 or SPJ_RS01785 or SPJ_RS08940 or SPJ_RS03955)

56. Glycine betaine transport via ABC system
   ATP [cytosol] + glycine betaine [extracellular space] + H2O [cytosol] => ADP [cytosol] + glycine betaine [cytosol] + H+ [cytosol] + phosphate [cytosol]
   Genes: SPJ_RS08785 or SPJ_RS08780

57. Gly-Cys ABC transporter
   ATP [cytosol] + Gly-Cys [extracellular space] + H2O [cytosol] => ADP [cytosol] + Gly-Cys [cytosol] + H+ [cytosol] + phosphate [cytosol]
   Genes: SPJ_RS08920 or SPJ_RS08930 or SPJ_RS08925 or (SPJ_RS11505 or SPJ_RS07095 or SPJ_RS03955 or SPJ_RS01785 or SPJ_RS08940)

58. Glycerol Transport via Channel
   Glycerol [cytosol] <=> Glycerol [extracellular space]
   Genes: SPJ_RS10945

59. Glycyl-L-glutamine transport via ABC system
   ATP [cytosol] + Glycyl-L-glutamine [extracellular space] + H2O [cytosol] => ADP [cytosol] + Glycyl-L-glutamine [cytosol] + H+ [cytosol] + phosphate [cytosol]
   Genes: SPJ_RS08920 or SPJ_RS08930 or SPJ_RS08925 or (SPJ_RS08940 or SPJ_RS01785 or SPJ_RS03955 or SPJ_RS11505 or SPJ_RS07095)

60. Glycyl-L-glutamate transport via ABC system
   ATP [cytosol] + Glycyl-L-glutamate [extracellular space] + H2O [cytosol] => ADP [cytosol] + Glycyl-L-glutamate [cytosol] + H+ [cytosol] + phosphate [cytosol]
   Genes: SPJ_RS08920 or SPJ_RS08930 or SPJ_RS08925 or (SPJ_RS07095 or SPJ_RS11505 or SPJ_RS03955 or SPJ_RS01785 or SPJ_RS08940)

61. Transport of Glycylleucine by the Apical Pept1 Amino Acid Transporters
   Glycylleucine [extracellular space] + H+ [extracellular space] => Glycylleucine [cytosol] + H+ [cytosol]
   Genes: SPJ_RS08920 or SPJ_RS08930 or SPJ_RS08925 or (SPJ_RS03955 or SPJ_RS08940 or SPJ_RS01785 or SPJ_RS07095 or SPJ_RS11505)

62. Glycyl-L-methionine transport via ABC system
   ATP [cytosol] + Glycyl-L-methionine [extracellular space] + H2O [cytosol] => ADP [cytosol] + Glycyl-L-methionine [cytosol] + H+ [cytosol] + phosphate [cytosol]
   Genes: SPJ_RS08920 or SPJ_RS08930 or SPJ_RS08925 or (SPJ_RS11505 or SPJ_RS07095 or SPJ_RS08940 or SPJ_RS01785 or SPJ_RS03955)

63. Glycyl-L-phenylalanine transport via ABC system
   ATP [cytosol] + Glycylphenylalanine [extracellular space] + H2O [cytosol] => ADP [cytosol] + Glycylphenylalanine [cytosol] + H+ [cytosol] + phosphate [cytosol]
   Genes: SPJ_RS08920 or SPJ_RS08930 or SPJ_RS08925 or (SPJ_RS01785 or SPJ_RS08940 or SPJ_RS03955 or SPJ_RS07095 or SPJ_RS11505)

64. Glycyl-L-proline transport via ABC system
   ATP [cytosol] + Glycylproline [extracellular space] + H2O [cytosol] => ADP [cytosol] + Glycylproline [cytosol] + H+ [cytosol] + phosphate [cytosol]
   Genes: SPJ_RS08920 or SPJ_RS08930 or SPJ_RS08925 or (SPJ_RS11505 or SPJ_RS07095 or SPJ_RS03955 or SPJ_RS01785 or SPJ_RS08940)

65. Glycyl-L-tyrosine transport via ABC system
   ATP [cytosol] + Glycyl-L-tyrosine [extracellular space] + H2O [cytosol] => ADP [cytosol] + Glycyl-L-tyrosine [cytosol] + H+ [cytosol] + phosphate [cytosol]
   Genes: SPJ_RS08920 or SPJ_RS08930 or SPJ_RS08925 or (SPJ_RS03955 or SPJ_RS01785 or SPJ_RS08940 or SPJ_RS11505 or SPJ_RS07095)

66. H2O Transport via Diffusion
   H2O [extracellular space] <=> H2O [cytosol]

67. Heme transport via ABC system, EC 3.6.3.41
   ATP [cytosol] + H2O [cytosol] + Protoheme [extracellular space] => ADP [cytosol] + H+ [cytosol] + Protoheme [cytosol] + phosphate [cytosol]

68. Mercury (Hg+2) ABC transporter
   ATP [cytosol] + H2O [cytosol] + Hg2+ [cytosol] => ADP [cytosol] + H+ [cytosol] + Hg2+ [extracellular space] + phosphate [cytosol]
   Genes: SPJ_RS03345 or SPJ_RS10525

69. L-histidine reversible transport via proton symport
   H+ [extracellular space] + L-histidine [extracellular space] <=> H+ [cytosol] + L-histidine [cytosol]

70. Hydroxymethylpyrimidine transport via ABC
   4-Amino-5-hydroxymethyl-2-methylpyrimidine [extracellular space] + ATP [cytosol] + H2O [cytosol] => 4-Amino-5-hydroxymethyl-2-methylpyrimidine [cytosol] + ADP [cytosol] + H+ [cytosol] + phosphate [cytosol]
   Genes: 488222.3.699_26.peg or 488222.3.700_29.peg

71. L-isoleucine transport via ABC system
   ATP [cytosol] + H2O [cytosol] + L-isoleucine [extracellular space] => ADP [cytosol] + H+ [cytosol] + L-isoleucine [cytosol] + phosphate [cytosol]
   Genes: 488222.3.730_22.peg or 488222.3.732_23.peg or 488222.3.733_26.peg or 488222.3.734_25.peg or 488222.3.735_24.peg

72. Transport of L-Isoleucine  via Diffusion
   L-isoleucine [extracellular space] <=> L-isoleucine [cytosol]
   Genes: 488222.3.185_29.peg

73. L isoleucine transport in via proton symport
   H+ [extracellular space] + L-isoleucine [extracellular space] => H+ [cytosol] + L-isoleucine [cytosol]
   Genes: SPJ_RS02890

74. Transport of L-Isoleucine  via Sodium Symport
   L-isoleucine [extracellular space] + Sodium [extracellular space] => L-isoleucine [cytosol] + Sodium [cytosol]
   Genes: 488222.3.615_27.peg

75. Inulin import through ABC transport system
   ATP [cytosol] + H2O [cytosol] + Chicory inulin [extracellular space] => ADP [cytosol] + H+ [cytosol] + Chicory inulin [cytosol] + phosphate [cytosol]

76. Lactose transport via PEP:Pyr PTS, EC 2.8.3.1
   Lactose [extracellular space] + Phosphoenolpyruvate [cytosol] => Lactose 6-phosphate [cytosol] + Pyruvate [cytosol]
   Genes: (SPJ_RS02265 or SPJ_RS05500 or SPJ_RS02270) or SPJ_RS05505 or (SPJ_RS02265 or SPJ_RS02270 or SPJ_RS05500)

77. L-leucine transport via ABC system
   ATP [cytosol] + H2O [cytosol] + L-leucine [extracellular space] => ADP [cytosol] + H+ [cytosol] + L-leucine [cytosol] + phosphate [cytosol]
   Genes: 488222.3.730_22.peg or 488222.3.732_23.peg or 488222.3.733_26.peg or 488222.3.734_25.peg or 488222.3.735_24.peg

78. L-leucine reversible transport via proton symport
   H+ [extracellular space] + L-leucine [extracellular space] <=> H+ [cytosol] + L-leucine [cytosol]
   Genes: SPJ_RS02890

79. Transport of L-Leucine via Sodium Symport
   L-leucine [extracellular space] + Sodium [extracellular space] => L-leucine [cytosol] + Sodium [cytosol]
   Genes: 488222.3.615_27.peg

80. L-lysine reversible transport via proton symport
   H+ [extracellular space] + L-lysine [extracellular space] <=> H+ [cytosol] + L-lysine [cytosol]
   Genes: 488222.3.462_23.peg

81. L-Lactate Reversible Transport via Proton Symport
   H+ [extracellular space] + L-lactate [extracellular space] <=> H+ [cytosol] + L-lactate [cytosol]

82. maltohexaose transport via ABC system
   ATP [cytosol] + H2O [cytosol] + Maltohexaose [extracellular space] => ADP [cytosol] + H+ [cytosol] + Maltohexaose [cytosol] + phosphate [cytosol]
   Genes: SPJ_RS10570 or SPJ_RS10575 or SPJ_RS10565

83. Maltotriose transport via ABC system, EC 3.6.3
   ATP [cytosol] + H2O [cytosol] + maltotriose [extracellular space] => ADP [cytosol] + H+ [cytosol] + maltotriose [cytosol] + phosphate [cytosol]
   Genes: SPJ_RS10570 and SPJ_RS10565 and unknown gene and SPJ_RS10575

84. maltose transport via ABC system, EC 3.6.3.19
   ATP [cytosol] + H2O [cytosol] + Maltose [extracellular space] => ADP [cytosol] + H+ [cytosol] + Maltose [cytosol] + phosphate [cytosol]
   Genes: ((SPJ_RS00560 or SPJ_RS08965) and (SPJ_RS08425 or SPJ_RS08960) and SPJ_RS08970) or SPJ_RS07370 or (SPJ_RS10575 and SPJ_RS10570 and SPJ_RS10565)

85. maltose transport via PEP:Pyr PTS
   Maltose [extracellular space] + Phosphoenolpyruvate [cytosol] => Maltose 6-phosphate [cytosol] + Pyruvate [cytosol]
   Genes: SPJ_RS03480 and unknown gene and SPJ_RS03480 and SPJ_RS05465

86. mannotriose transport via ABC transporter
   ATP [cytosol] + H2O [cytosol] + mannotriose (beta-1,4) [extracellular space] => ADP [cytosol] + H+ [cytosol] + mannotriose (beta-1,4) [cytosol] + phosphate [cytosol]

87. D-mannose transport via PEP:Pyr PTS
   D-Mannose [extracellular space] + Phosphoenolpyruvate [cytosol] => D-Mannose 6-phosphate [cytosol] + Pyruvate [cytosol]
   Genes: (SPJ_RS01465 or SPJ_RS10840) or (SPJ_RS01475 and unknown gene and SPJ_RS05465 and SPJ_RS01475 and (SPJ_RS01470 or SPJ_RS10845))

88. L-methionyl-L-alanine transport via ABC system
   ATP [cytosol] + H2O [cytosol] + L-methionyl-L-alanine [extracellular space] => ADP [cytosol] + H+ [cytosol] + L-methionyl-L-alanine [cytosol] + phosphate [cytosol]
   Genes: SPJ_RS08920 or SPJ_RS08930 or SPJ_RS08925 or (SPJ_RS11505 or SPJ_RS07095 or SPJ_RS01785 or SPJ_RS08940 or SPJ_RS03955)

89. D-methionine transport via ABC system
   ATP [cytosol] + H2O [cytosol] + D-Methionine [extracellular space] => ADP [cytosol] + H+ [cytosol] + D-Methionine [cytosol] + phosphate [cytosol]
   Genes: SPJ_RS00910 and unknown gene and SPJ_RS00895

90. L-methionine S-oxide transport via ABC system
   ATP [cytosol] + H2O [cytosol] + L-Methionine Sulfoxide [extracellular space] => ADP [cytosol] + H+ [cytosol] + L-Methionine Sulfoxide [cytosol] + phosphate [cytosol]
   Genes: SPJ_RS00895 and SPJ_RS00910 and unknown gene

91. L-methionine R-oxide transport via ABC system
   ATP [cytosol] + H2O [cytosol] + L-methionine-R-sulfoxide [extracellular space] => ADP [cytosol] + H+ [cytosol] + L-methionine-R-sulfoxide [cytosol] + phosphate [cytosol]
   Genes: SPJ_RS00910 and unknown gene and SPJ_RS00895

92. L-methionine transport via ABC system
   ATP [cytosol] + H2O [cytosol] + L-methionine [extracellular space] => ADP [cytosol] + H+ [cytosol] + L-methionine [cytosol] + phosphate [cytosol]
   Genes: 488222.3.1877_23.peg or 488222.3.188_25.peg or 488222.3.190_23.peg or 488222.3.191_24.peg or 488222.3.2007_23.peg or 488222.3.477_26.peg or 488222.3.479_27.peg or 488222.3.480_28.peg or 488222.3.675_23.peg or 488222.3.767_23.peg

93. Menaquinone secretion (menaquinone 7)
   Menaquinone 7 [extracellular space] => Menaquinone 7 [cytosol]

94. mannitol transport via PEP:Pyr PTS
   D-Mannitol [extracellular space] + Phosphoenolpyruvate [cytosol] => D-Mannitol 1-phosphate [cytosol] + Pyruvate [cytosol]
   Genes: SPJ_RS01955 and SPJ_RS01945 and unknown gene and SPJ_RS05465 and SPJ_RS01945

95. manganese transport via ABC system, EC 3.6.3.35
   ATP [cytosol] + H2O [cytosol] + Mn2+ [extracellular space] => ADP [cytosol] + H+ [cytosol] + Mn2+ [cytosol] + phosphate [cytosol]
   Genes: SPJ_RS07655 and unknown gene and SPJ_RS07645 and SPJ_RS07650

96. Nicotinic acid transport in via ABC transporter
   ATP [cytosol] + H2O [cytosol] + Nicotinate [extracellular space] => ADP [cytosol] + H+ [cytosol] + Nicotinate [cytosol] + phosphate [cytosol]
   Genes: 488222.3.1204.peg

97. Sodium Proton Antiporter (H:Na Is 1:1)
   H+ [extracellular space] + Sodium [cytosol] <=> H+ [cytosol] + Sodium [extracellular space]
   Genes: SPJ_RS03040 or (unknown gene and SPJ_RS03040)

98. Nicotinamide transport by proton symport reversible
   H+ [cytosol] + Nicotinamide [cytosol] <=> H+ [extracellular space] + Nicotinamide [extracellular space]

99. Transport of Ammonium ion, EC 3.2.1.18
   Ammonium [extracellular space] <=> Ammonium [cytosol]

100. NMN permease
   NMN [extracellular space] => NMN [cytosol]
   Genes: 488222.3.1846_8.peg

101. O2 transport in via diffusion
   O2 [extracellular space] => O2 [cytosol]

102. Lead (Pb+2) ABC transporter
   ATP [cytosol] + H2O [cytosol] + Lead [cytosol] => ADP [cytosol] + H+ [cytosol] + Lead [extracellular space] + phosphate [cytosol]
   Genes: SPJ_RS10525 or SPJ_RS03345

103. phosphate transport via ABC system, EC 3.6.3.27
   ATP [cytosol] + H2O [cytosol] + phosphate [extracellular space] => ADP [cytosol] + H+ [cytosol] + 2 phosphate [cytosol]
   Genes: (SPJ_RS06445 or SPJ_RS10455) and (SPJ_RS10450 or SPJ_RS06450) and (SPJ_RS10460 or SPJ_RS06440 or SPJ_RS06435) and (SPJ_RS10445 or SPJ_RS06455)

104. Pantothenate transport via ECF transporter
   ATP [cytosol] + H2O [cytosol] + (R)-Pantothenate [extracellular space] => ADP [cytosol] + H+ [cytosol] + phosphate [cytosol] + (R)-Pantothenate [cytosol]

105. L-proline transport via ABC system
   ATP [cytosol] + H2O [cytosol] + L-proline [extracellular space] => ADP [cytosol] + H+ [cytosol] + phosphate [cytosol] + L-proline [cytosol]
   Genes: SPJ_RS08785 or SPJ_RS08780

106. Pyridoxine transport via ECF transporter
   ATP [cytosol] + H2O [cytosol] + Pyridoxine [extracellular space] => ADP [cytosol] + H+ [cytosol] + phosphate [cytosol] + Pyridoxine [cytosol]
   Genes: 488222.3.1569_18.peg

107. Ubiquinone-8 uptake via ABC transporter
   ATP [cytosol] + H2O [cytosol] + Ubiquinone-8 [extracellular space] => ADP [cytosol] + H+ [cytosol] + phosphate [cytosol] + Ubiquinone-8 [cytosol]

108. raffinose transport via ABC system (import)
   ATP [cytosol] + H2O [cytosol] + Raffinose [extracellular space] => ADP [cytosol] + H+ [cytosol] + phosphate [cytosol] + Raffinose [cytosol]

109. riboflavin transport in via proton symport reversible
   H+ [extracellular space] + Riboflavin [extracellular space] <=> H+ [cytosol] + Riboflavin [cytosol]
   Genes: SPJ_RS02315

110. Riboflavin Transport (ATP Dependent)
   ATP [cytosol] + H2O [cytosol] + Riboflavin [extracellular space] => ADP [cytosol] + H+ [cytosol] + phosphate [cytosol] + Riboflavin [cytosol]
   Genes: 488222.3.482.peg

111. salicin transport via PEP:Pyr PTS
   Phosphoenolpyruvate [cytosol] + Salicin [extracellular space] => Pyruvate [cytosol] + Salicin 6-phosphate [cytosol]
   Genes: unknown genes and SPJ_RS05465 and unknown genes

112. D sorbitol transport via PEPPyr PTS
   Phosphoenolpyruvate [cytosol] + D-glucitol [extracellular space] => Pyruvate [cytosol] + D-Sorbitol 6-phosphate [cytosol]
   Genes: unknown genes and SPJ_RS05465 and unknown gene

113. sulfate transport in via proton symport
   H+ [extracellular space] + sulfate [extracellular space] <=> H+ [cytosol] + sulfate [cytosol]

114. spermidine transport via ABC system, EC 3.6.3.31
   ATP [cytosol] + H2O [cytosol] + Spermidine [extracellular space] => ADP [cytosol] + H+ [cytosol] + phosphate [cytosol] + Spermidine [cytosol]
   Genes: SPJ_RS06400 and unknown gene and SPJ_RS06395 and SPJ_RS06385 and unknown gene and SPJ_RS06390 and unknown gene

115. stachyose transport via ABC system (import)
   ATP [cytosol] + H2O [cytosol] + Stachyose [extracellular space] => ADP [cytosol] + H+ [cytosol] + phosphate [cytosol] + Stachyose [cytosol]

116. succinate transport via proton symport
   H+ [extracellular space] + Succinate [extracellular space] <=> H+ [cytosol] + Succinate [cytosol]

117. sucrose transport via PEP:Pyr PTS, EC 2.7.1.69
   Phosphoenolpyruvate [cytosol] + Sucrose [extracellular space] => Pyruvate [cytosol] + Sucrose 6-phosphate [cytosol]
   Genes: SPJ_RS08035 and unknown gene and SPJ_RS05465 and SPJ_RS08035

118. thiamine transport via ABC system
   ATP [cytosol] + H2O [cytosol] + Thiamin [extracellular space] => ADP [cytosol] + H+ [cytosol] + phosphate [cytosol] + Thiamin [cytosol]
   Genes: 488222.3.2255_25.peg or 488222.3.2256_43.peg or 488222.3.2257_44.peg

119. L-threonine reversible transport via proton symport
   H+ [extracellular space] + L-threonine [extracellular space] <=> H+ [cytosol] + L-threonine [cytosol]

120. Trimethylamine N-oxide transport via proton symport, reversible
   H+ [extracellular space] + Trimethylamine N-oxide [extracellular space] <=> H+ [cytosol] + Trimethylamine N-oxide [cytosol]

121. Trimethylamine transport via proton symport, reversible
   H+ [extracellular space] + trimethylamine [extracellular space] <=> H+ [cytosol] + trimethylamine [cytosol]

122. trehalose transport via PEP:Pyr PTS, EC 2.7.1.69
   Phosphoenolpyruvate [cytosol] + Trehalose [extracellular space] => Pyruvate [cytosol] + alpha,alpha-Trehalose 6-phosphate [cytosol]
   Genes: SPJ_RS08895 and SPJ_RS08895 and unknown gene and SPJ_RS05465

123. uracil transport in via proton symport
   H+ [extracellular space] + uracil [extracellular space] => H+ [cytosol] + uracil [cytosol]
   Genes: SPJ_RS05970

124. L-valine transport via ABC system
   ATP [cytosol] + H2O [cytosol] + L-valine [extracellular space] => ADP [cytosol] + H+ [cytosol] + phosphate [cytosol] + L-valine [cytosol]
   Genes: 488222.3.730_22.peg or 488222.3.732_23.peg or 488222.3.733_26.peg or 488222.3.734_25.peg or 488222.3.735_24.peg

125. L-Valine Transport via Diffusion (Extracellular to Cytosol)
   L-valine [extracellular space] <=> L-valine [cytosol]
   Genes: 488222.3.185_29.peg

126. L valine transport in via proton symport
   H+ [extracellular space] + L-valine [extracellular space] => H+ [cytosol] + L-valine [cytosol]
   Genes: SPJ_RS02890

127. L-Valine Transport in via Sodium Symport
   Sodium [extracellular space] + L-valine [extracellular space] => Sodium [cytosol] + L-valine [cytosol]
   Genes: 488222.3.615_27.peg

128. xanthine transport in via proton symport
   H+ [extracellular space] + Xanthine [extracellular space] => H+ [cytosol] + Xanthine [cytosol]
   Genes: 488222.3.1835.peg

129. D-xylose transport via ABC system
   ATP [cytosol] + H2O [cytosol] + aldehydo-D-xylose [extracellular space] => ADP [cytosol] + H+ [cytosol] + phosphate [cytosol] + aldehydo-D-xylose [cytosol]

130. Free Diffusion
   formaldehyde [extracellular space] <=> formaldehyde [cytosol]

131. Major Facilitator(MFS) TCDB:2.A.1.14.6
   Chloride [extracellular space] <=> Chloride [cytosol]

132. 7-Aminoclonazepam transport, reversible, hypothetical reaction
   7-Aminoclonazepam [extracellular space] <=> 7-Aminoclonazepam [cytosol]

133. 7-Amino Nitrozepam transport, reversible, hypothetical reaction
   7-Amino Nitrozepam [extracellular space] <=> 7-Amino Nitrozepam [cytosol]

134. Chloramphenicol transport, reversible, hypothetical reaction
   Chloramphenicol [extracellular space] <=> Chloramphenicol [cytosol]

135. Clonazepam transport, reversible, hypothetical reaction
   Clonazepam [extracellular space] <=> Clonazepam [cytosol]

136. Nitrosochloramphenicol transport, reversible, hypothetical reaction
   Nitrosochloramphenicol [extracellular space] <=> Nitrosochloramphenicol [cytosol]

137. Nitrazepam transport, reversible, hypothetical reaction
   Nitrazepam, Benzalin, Neozepam [extracellular space] <=> Nitrazepam, Benzalin, Neozepam [cytosol]

138. Copper transport via ABC system, EC 3.6.3.4
   ATP [cytosol] + Cu2+ [extracellular space] + H2O [cytosol] => ADP [cytosol] + Cu2+ [cytosol] + H+ [cytosol] + phosphate [cytosol]
   Genes: SPJ_RS10525 or SPJ_RS03345

139. Copper export via ATPase, EC 3.6.3, 3.6.3.4
   ATP [cytosol] + Cu2+ [cytosol] + H2O [cytosol] => ADP [cytosol] + Cu2+ [extracellular space] + H+ [cytosol] + phosphate [cytosol]
   Genes: SPJ_RS10525 or SPJ_RS03345

140. magnesium transport via ABC system, EC 3.6.3.2
   ATP [cytosol] + H2O [cytosol] + magnesium [extracellular space] => ADP [cytosol] + H+ [cytosol] + magnesium [cytosol] + phosphate [cytosol]

141. magnesium transport in/out via permease (no H+)
   magnesium [cytosol] <=> magnesium [extracellular space]
   Genes: SPJ_RS01010 or SPJ_RS08185

142. Putrescine-ABC transport, EC 3.6.3.31
   ATP [cytosol] + H2O [cytosol] + Putrescine [extracellular space] => ADP [cytosol] + H+ [cytosol] + phosphate [cytosol] + Putrescine [cytosol]
   Genes: unknown gene and SPJ_RS06385 and SPJ_RS06395 and SPJ_RS06400 and unknown gene and SPJ_RS06390 and unknown gene

143. putrescine excretion (cytosol to extracellular)
   Putrescine [cytosol] => Putrescine [extracellular space]

Subsystem: Transport, extracellular